Pathway: Biosynthesis of cofactors - Ramlibacter tataouinensis (part 2 of 2)
KEGG pathway rta01240
Organism: Ramlibacter tataouinensis (Prokaryotes > Bacteria > Betaproteobacteria > Ramlibacter)
Derived from the reference map by orthology, which does not show that the pathway is active here.

Pimeloyl-ACP biosynthesis, BioC-BioH pathway, malonyl-ACP => pimeloyl-ACP (module M00572, partly present)
(4) 3-Hydroxyglutaryl-[acp] methyl ester => Enoylglutaryl-[acp] methyl ester. 3-Hydroxyglutaryl-[acp] methyl ester <=> Enoylglutaryl-[acp] methyl ester + H2O (R10117, EC 4.2.1.59). Catalysed by 3-hydroxyacyl-[acyl-carrier-protein] dehydratase: Rta_17540.
(5) Enoylglutaryl-[acp] methyl ester => Glutaryl-[acp] methyl ester. Enoylglutaryl-[acp] methyl ester + NADPH + H+ <=> Glutaryl-[acp] methyl ester + NADP+ (R10118, EC 1.3.1.10). Catalysed by enoyl-[acyl-carrier protein] reductase I: fabI (Rta_19510).
(6) Glutaryl-[acp] methyl ester => 3-Ketopimeloyl-[acp] methyl ester. Glutaryl-[acp] methyl ester + Malonyl-[acyl-carrier protein] <=> 3-Ketopimeloyl-[acp] methyl ester + CO2 + Acyl-carrier protein (R10119, EC 2.3.1.179, 2.3.1.41). Catalysed by 3-oxoacyl-[acyl-carrier-protein] synthase I: fabB; 3-oxoacyl-[acyl-carrier-protein] synthase II: fabF.
(7) 3-Ketopimeloyl-[acp] methyl ester => 3-Hydroxypimeloyl-[acp] methyl ester. 3-Ketopimeloyl-[acp] methyl ester + NADPH + H+ <=> 3-Hydroxypimeloyl-[acp] methyl ester + NADP+ (R10120, EC 1.1.1.100). Catalysed by 3-oxoacyl-[acyl-carrier protein] reductase: Rta_02640, Rta_04930, Rta_14330, Rta_17220, Rta_22710, Rta_23110, fabG, Rta_31880.
(8) 3-Hydroxypimeloyl-[acp] methyl ester => Enoylpimeloyl-[acp] methyl ester. 3-Hydroxypimeloyl-[acp] methyl ester <=> Enoylpimeloyl-[acp] methyl ester + H2O (R10121, EC 4.2.1.59). Catalysed by 3-hydroxyacyl-[acyl-carrier-protein] dehydratase: Rta_17540.
(9) Enoylpimeloyl-[acp] methyl ester => Pimeloyl-[acyl-carrier protein] methyl ester. Enoylpimeloyl-[acp] methyl ester + NADPH + H+ <=> Pimeloyl-[acyl-carrier protein] methyl ester + NADP+ (R10122, EC 1.3.1.10). Catalysed by enoyl-[acyl-carrier protein] reductase I: fabI.
(10) Pimeloyl-[acyl-carrier protein] methyl ester => Pimeloyl-[acyl-carrier protein]. Reaction R09725. No gene is listed for this step.

De novo pyrimidine biosynthesis, glutamine (+ PRPP) => UMP (module M00051, partly present)
(1) L-Glutamine => Carbamoyl phosphate. 2 ATP + L-Glutamine + HCO3- + H2O <=> 2 ADP + Orthophosphate + L-Glutamate + Carbamoyl phosphate (R00575, EC 6.3.5.5). Catalysed by carbamoyl-phosphate synthase large subunit: carB (Rta_17600); carbamoyl-phosphate synthase small subunit: carA (Rta_17590).
(2) Carbamoyl phosphate => N-Carbamoyl-L-aspartate. Carbamoyl phosphate + L-Aspartate <=> Orthophosphate + N-Carbamoyl-L-aspartate (R01397, EC 2.1.3.2). Catalysed by aspartate carbamoyltransferase catalytic subunit: pyrB (Rta_34080).
(3) N-Carbamoyl-L-aspartate => (S)-Dihydroorotate. (S)-Dihydroorotate + H2O <=> N-Carbamoyl-L-aspartate (R01993, EC 3.5.2.3). Catalysed by dihydroorotase: pyrC (Rta_09410), pyrC (Rta_34070).
(4) (S)-Dihydroorotate => Orotate. (S)-Dihydroorotate + Quinone <=> Orotate + Hydroquinone (R01868, EC 1.3.5.2). Catalysed by dihydroorotate dehydrogenase: pyrD (Rta_18600).
(5) Orotate + 5-Phospho-alpha-D-ribose 1-diphosphate => Orotidine 5'-phosphate. Orotidine 5'-phosphate + Diphosphate <=> Orotate + 5-Phospho-alpha-D-ribose 1-diphosphate (R01870, EC 2.4.2.10). Catalysed by orotate phosphoribosyltransferase: pyrE (Rta_03880).
(6) Orotidine 5'-phosphate => UMP. Orotidine 5'-phosphate <=> UMP + CO2 (R00965, EC 4.1.1.23). Catalysed by orotidine-5'-phosphate decarboxylase: pyrF (Rta_01990).

NAD biosynthesis, tryptophan => quinolinate => NAD (module M00912, partly present)
(1) L-Tryptophan => L-Formylkynurenine. L-Tryptophan + Oxygen <=> L-Formylkynurenine (R00678, EC 1.13.11.11). Catalysed by tryptophan 2,3-dioxygenase: Rta_27930.
(2) L-Formylkynurenine => L-Kynurenine. L-Formylkynurenine + H2O <=> Formate + L-Kynurenine (R01959, EC 3.5.1.9). Catalysed by arylformamidase: Rta_02350, Rta_12730; arylformamidase: Rta_27910.
(3) L-Kynurenine => 3-Hydroxy-L-kynurenine. Reaction R01960. No gene is listed for this step.
(4) 3-Hydroxy-L-kynurenine => 3-Hydroxyanthranilate. 3-Hydroxy-L-kynurenine + H2O <=> 3-Hydroxyanthranilate + L-Alanine (R02668, EC 3.7.1.3). Catalysed by kynureninase: Rta_27920.
(5) 3-Hydroxyanthranilate => 2-Amino-3-carboxymuconate semialdehyde. Reaction R02665. No gene is listed for this step.
(6) 2-Amino-3-carboxymuconate semialdehyde => Quinolinate. Quinolinate + H2O <=> 2-Amino-3-carboxymuconate semialdehyde (R04293). Non-enzymatic.
(7) Quinolinate => Nicotinate D-ribonucleotide. Reaction R03348 (nadC), as in step 3 of module M00115.
(8) Nicotinate D-ribonucleotide => Deamino-NAD+. Reaction R03005 (Rta_21170), as in step 4 of module M00115.
(9) Deamino-NAD+ => NAD+. Reaction R00257 (nadE), as in step 5 of module M00115.

Ubiquinone biosynthesis, prokaryotes, chorismate (+ polyprenyl-PP) => ubiquinol (module M00117, partly present)
(1) Chorismate <=> 4-Hydroxybenzoate. Reaction R01302. No gene is listed for this step.
(2) 4-Hydroxybenzoate + all-trans-Polyprenyl diphosphate => 4-Hydroxy-3-polyprenylbenzoate. all-trans-Polyprenyl diphosphate + 4-Hydroxybenzoate <=> 4-Hydroxy-3-polyprenylbenzoate + Diphosphate (R05000, EC 2.5.1.39). Catalysed by 4-hydroxybenzoate polyprenyltransferase: ubiA (Rta_36240).
(3) 4-Hydroxy-3-polyprenylbenzoate => 2-Polyprenylphenol. Reaction R04985. No gene is listed for this step.
(4) 2-Polyprenylphenol => 2-Polyprenyl-6-hydroxyphenol. Reaction R08768. No gene is listed for this step.
(5) 2-Polyprenyl-6-hydroxyphenol => 2-Polyprenyl-6-methoxyphenol. 2-Polyprenyl-6-hydroxyphenol + S-Adenosyl-L-methionine <=> 2-Polyprenyl-6-methoxyphenol + S-Adenosyl-L-homocysteine (R08769, EC 2.1.1.222). Catalysed by 2-polyprenyl-6-hydroxyphenyl methylase / 3-demethylubiquinone-9 3-methyltransferase: ubiG (Rta_13700).
(6) 2-Polyprenyl-6-methoxyphenol => 2-Methoxy-6-all-trans-polyprenyl-1,4-benzoquinol. Reaction R12658. No gene is listed for this step.
(7) 2-Methoxy-6-all-trans-polyprenyl-1,4-benzoquinol => 5-Methoxy-2-methyl-3-(all-trans-polyprenyl)benzene-1,4-diol. S-Adenosyl-L-methionine + 2-Methoxy-6-all-trans-polyprenyl-1,4-benzoquinol <=> S-Adenosyl-L-homocysteine + 5-Methoxy-2-methyl-3-(all-trans-polyprenyl)benzene-1,4-diol (R09737, EC 2.1.1.201). Catalysed by demethylmenaquinone methyltransferase / 2-methoxy-6-polyprenyl-1,4-benzoquinol methylase: ubiE (Rta_31230).
(8) 5-Methoxy-2-methyl-3-(all-trans-polyprenyl)benzene-1,4-diol => 3-Demethylubiquinol. 5-Methoxy-2-methyl-3-(all-trans-polyprenyl)benzene-1,4-diol + Reduced acceptor + Oxygen <=> 3-Demethylubiquinol + Acceptor + H2O (R12067, EC 1.14.99.60). Catalysed by 3-demethoxyubiquinol 3-hydroxylase: Rta_35280.
(9) 3-Demethylubiquinol => Ubiquinol. S-Adenosyl-L-methionine + 3-Demethylubiquinol <=> S-Adenosyl-L-homocysteine + Ubiquinol (R12657, EC 2.1.1.64). Catalysed by 2-polyprenyl-6-hydroxyphenyl methylase / 3-demethylubiquinone-9 3-methyltransferase: ubiG.

Pyridoxal phosphate biosynthesis, erythrose-4P => pyridoxal-P (module M00124, partly present)
(1) D-Erythrose 4-phosphate <=> 4-Phospho-D-erythronate. Reaction R01825. No gene is listed for this step.
(2) 4-Phospho-D-erythronate <=> 2-Oxo-3-hydroxy-4-phosphobutanoate. Reaction R04210. No gene is listed for this step.
(3) 2-Oxo-3-hydroxy-4-phosphobutanoate <=> O-Phospho-4-hydroxy-L-threonine. O-Phospho-4-hydroxy-L-threonine + 2-Oxoglutarate <=> 2-Oxo-3-hydroxy-4-phosphobutanoate + L-Glutamate (R05085, EC 2.6.1.52). Catalysed by phosphoserine aminotransferase: serC (Rta_27970).
(4) O-Phospho-4-hydroxy-L-threonine => 2-Amino-3-oxo-4-phosphonooxybutyrate. O-Phospho-4-hydroxy-L-threonine + NAD+ <=> 2-Amino-3-oxo-4-phosphonooxybutyrate + NADH + H+ (R05681, EC 1.1.1.262). Catalysed by 4-hydroxythreonine-4-phosphate dehydrogenase: pdxA (Rta_08400), Rta_15900.
(5) 2-Amino-3-oxo-4-phosphonooxybutyrate => 3-Amino-2-oxopropyl phosphate. 2-Amino-3-oxo-4-phosphonooxybutyrate <=> 3-Amino-2-oxopropyl phosphate + CO2 (R07406, EC 1.1.1.262). Catalysed by 4-hydroxythreonine-4-phosphate dehydrogenase: pdxA, Rta_15900.
(6) 3-Amino-2-oxopropyl phosphate => Pyridoxine phosphate. 3-Amino-2-oxopropyl phosphate + 1-Deoxy-D-xylulose 5-phosphate <=> Pyridoxine phosphate + Orthophosphate + 2 H2O (R05838, EC 2.6.99.2). Catalysed by pyridoxine 5-phosphate synthase: pdxJ (Rta_28380).
(7) Pyridoxine phosphate => Pyridoxal phosphate. Pyridoxine phosphate + Oxygen <=> Hydrogen peroxide + Pyridoxal phosphate (R00278, EC 1.4.3.5). Catalysed by pyridoxamine 5'-phosphate oxidase: pdxH (Rta_11180).

C1-unit interconversion, prokaryotes (module M00140, partly present)
(1) Tetrahydrofolate => 5,10-Methylenetetrahydrofolate. 5,10-Methylenetetrahydrofolate + Glycine + H2O <=> Tetrahydrofolate + L-Serine (R00945, EC 2.1.2.1). Catalysed by glycine hydroxymethyltransferase: glyA (Rta_15320).
(2) 5,10-Methylenetetrahydrofolate <=> 5,10-Methenyltetrahydrofolate. 5,10-Methylenetetrahydrofolate + NADP+ <=> 5,10-Methenyltetrahydrofolate + NADPH (R01220, EC 1.5.1.5). Catalysed by methylenetetrahydrofolate dehydrogenase (NADP+) / methenyltetrahydrofolate cyclohydrolase: folD (Rta_18640).
(3) 5,10-Methenyltetrahydrofolate <=> 10-Formyltetrahydrofolate. 5,10-Methenyltetrahydrofolate + H2O <=> 10-Formyltetrahydrofolate + H+ (R01655, EC 3.5.4.9). Catalysed by methylenetetrahydrofolate dehydrogenase (NADP+) / methenyltetrahydrofolate cyclohydrolase: folD.
(4) 10-Formyltetrahydrofolate => Tetrahydrofolate. Reaction R00943. No gene is listed for this step.

Further reactions
  Uroporphyrinogen III => Precorrin 2. 2 S-Adenosyl-L-methionine + Uroporphyrinogen III <=> 2 S-Adenosyl-L-homocysteine + Precorrin 2 (R03194, EC 2.1.1.107). Catalysed by uroporphyrin-III C-methyltransferase: Rta_26650; uroporphyrin-III C-methyltransferase: Rta_28660.
  Sirohydrochlorin => Cobalt-sirohydrochlorin. Sirohydrochlorin + Cobalt ion <=> Cobalt-sirohydrochlorin + 2 H+ (R05807, EC 4.99.1.3). Catalysed by sirohydrochlorin cobaltochelatase: Rta_19390.
  Cobyrinate => Cob(II)yrinate a,c diamide. Cobyrinate + 2 L-Glutamine + 2 ATP + 2 H2O <=> Cob(II)yrinate a,c diamide + 2 L-Glutamate + 2 ADP + 2 Orthophosphate (R05815, EC 6.3.5.11). Catalysed by cobyrinic acid a,c-diamide synthase: Rta_16380.
  1,4-Dihydroxy-2-naphthoyl-CoA => 1,4-Dihydroxy-2-naphthoate. 1,4-Dihydroxy-2-naphthoyl-CoA + H2O <=> 1,4-Dihydroxy-2-naphthoate + CoA (R07262, EC 3.1.2.28). Catalysed by 1,4-dihydroxy-2-naphthoyl-CoA hydrolase: Rta_00910.
  Hydrogenobyrinate => Hydrogenobyrinate a,c diamide. Hydrogenobyrinate + 2 L-Glutamine + 2 ATP + 2 H2O <=> Hydrogenobyrinate a,c diamide + 2 Orthophosphate + 2 L-Glutamate + 2 ADP (R05224, EC 6.3.5.9). Catalysed by cobyrinic acid a,c-diamide synthase: Rta_16380.
  1-Deoxy-D-xylulose 5-phosphate + Iminoglycine + Thiocarboxy-[sulfur-carrier protein] => 2-[(2R,5Z)-2-Carboxy-4-methylthiazol-5(2H)-ylidene]ethyl phosphate. 1-Deoxy-D-xylulose 5-phosphate + Iminoglycine + Thiocarboxy-[sulfur-carrier protein] <=> 2-[(2R,5Z)-2-Carboxy-4-methylthiazol-5(2H)-ylidene]ethyl phosphate + Sulfur-carrier protein + 2 H2O (R10247, EC 2.8.1.10). Catalysed by thiazole synthase: thiG (Rta_22670).
  4-Amino-2-methyl-5-(phosphooxymethyl)pyrimidine => 4-Amino-5-hydroxymethyl-2-methylpyrimidine diphosphate. ATP + 4-Amino-2-methyl-5-(phosphooxymethyl)pyrimidine <=> ADP + 4-Amino-5-hydroxymethyl-2-methylpyrimidine diphosphate (R04509, EC 2.7.4.7). Catalysed by hydroxymethylpyrimidine/phosphomethylpyrimidine kinase: thiD (Rta_22770), Rta_34180; hydroxymethylpyrimidine kinase / phosphomethylpyrimidine kinase / thiamine-phosphate diphosphorylase: thiE (Rta_22700).
  4-Amino-5-hydroxymethyl-2-methylpyrimidine diphosphate + 2-(2-Carboxy-4-methylthiazol-5-yl)ethyl phosphate => Thiamin monophosphate. 4-Amino-5-hydroxymethyl-2-methylpyrimidine diphosphate + 2-(2-Carboxy-4-methylthiazol-5-yl)ethyl phosphate <=> Thiamin monophosphate + Diphosphate + CO2 (R10712, EC 2.5.1.3). Catalysed by hydroxymethylpyrimidine kinase / phosphomethylpyrimidine kinase / thiamine-phosphate diphosphorylase: thiE.
  Thiamin monophosphate => Thiamin diphosphate. ATP + Thiamin monophosphate <=> ADP + Thiamin diphosphate (R00617, EC 2.7.4.16). Catalysed by thiamine-monophosphate kinase: thiL (Rta_35980).
  Demethylmenaquinol => Menaquinol. Demethylmenaquinol + S-Adenosyl-L-methionine <=> Menaquinol + S-Adenosyl-L-homocysteine (R09736, EC 2.1.1.163). Catalysed by demethylmenaquinone methyltransferase / 2-methoxy-6-polyprenyl-1,4-benzoquinol methylase: ubiE.
  Coproporphyrin III => Fe-coproporphyrin III. Fe-coproporphyrin III + 2 H+ <=> Coproporphyrin III + Fe2+ (R11329, EC 4.99.1.9). Catalysed by protoporphyrin/coproporphyrin ferrochelatase: hemH.
  Glycine => Iminoglycine. Glycine + Oxygen <=> Iminoglycine + Hydrogen peroxide (R07463, EC 1.4.3.19). Catalysed by glycine oxidase: thiO (Rta_22690).
  D-Glucose 1-phosphate => UDP-glucose. UTP + D-Glucose 1-phosphate <=> Diphosphate + UDP-glucose (R00289, EC 2.7.7.9). Catalysed by UTP--glucose-1-phosphate uridylyltransferase: galU (Rta_31460).
  UDP-glucose => UDP-glucuronate. UDP-glucose + H2O + 2 NAD+ <=> UDP-glucuronate + 2 NADH + 2 H+ (R00286, EC 1.1.1.22). Catalysed by UDPglucose 6-dehydrogenase: ugd (Rta_16110).
  L-Gulonate => L-Gulono-1,4-lactone. L-Gulono-1,4-lactone + H2O <=> L-Gulonate (R02933, EC 3.1.1.17). Catalysed by gluconolactonase: Rta_17730.
  2-Dehydropantoate => (R)-Pantoate. (R)-Pantoate + NADP+ <=> 2-Dehydropantoate + NADPH + H+ (R02472, EC 1.1.1.169). Catalysed by 2-dehydropantoate 2-reductase: panE (Rta_01700).
  Chorismate => 3-[(1-Carboxyvinyl)oxy]benzoate. Chorismate <=> 3-[(1-Carboxyvinyl)oxy]benzoate + H2O (R10666, EC 4.2.1.151). Catalysed by chorismate dehydratase: Rta_26690.
  L-Valine <=> 3-Methyl-2-oxobutanoic acid. L-Valine + 2-Oxoglutarate <=> 3-Methyl-2-oxobutanoic acid + L-Glutamate (R01214, EC 2.6.1.42). Catalysed by branched-chain amino acid aminotransferase: bcat (Rta_01870).
  3-Aminopropanal => beta-Alanine. 3-Aminopropanal + NAD+ + H2O <=> beta-Alanine + NADH + H+ (R00904, EC 1.2.1.3). Catalysed by aldehyde dehydrogenase (NAD+): Rta_23090.
  Phylloquinone => Phylloquinol. Phylloquinone + NADH + H+ <=> Phylloquinol + NAD+ (R03816, EC 1.6.5.2). Catalysed by NAD(P)H dehydrogenase (quinone): Rta_15090.
  Heme => Heme O. Heme + H2O + trans,trans-Farnesyl diphosphate <=> Heme O + Diphosphate (R07411, EC 2.5.1.141). Catalysed by heme o synthase: ctaB (Rta_33660).
  Heme O => Heme A. Heme O + H2O + 2 Acceptor <=> Heme A + 2 Reduced acceptor (R07412, EC 1.17.99.9). Catalysed by heme a synthase: Rta_33670.
  GTP => 7,8-Dihydroneopterin 3'-triphosphate. GTP + H2O <=> 7,8-Dihydroneopterin 3'-triphosphate + Formate (R00424, EC 3.5.4.16). Catalysed by GTP cyclohydrolase IA: Rta_31070.
  4-Methyl-5-(2-phosphooxyethyl)thiazole + 4-Amino-5-hydroxymethyl-2-methylpyrimidine diphosphate => Thiamin monophosphate. 4-Amino-5-hydroxymethyl-2-methylpyrimidine diphosphate + 4-Methyl-5-(2-phosphooxyethyl)thiazole <=> Diphosphate + Thiamin monophosphate (R03223, EC 2.5.1.3). Catalysed by hydroxymethylpyrimidine kinase / phosphomethylpyrimidine kinase / thiamine-phosphate diphosphorylase: thiE.
  Menaquinone => Menaquinol. Menaquinone + H+ + NADH <=> Menaquinol + NAD+ (R02964, EC 1.6.5.2). Catalysed by NAD(P)H dehydrogenase (quinone): Rta_15090.
  NAD+ => NADP+. ATP + NAD+ <=> ADP + NADP+ (R00104, EC 2.7.1.23). Catalysed by NAD+ kinase: ppnK (Rta_33190).
  Dihydrofolate <=> Folate. Dihydrofolate + NAD+ <=> Folate + NADH + H+ (R02235, EC 1.5.1.3). Catalysed by dihydrofolate reductase: folA.
  Folate => Tetrahydrofolate. Tetrahydrofolate + 2 NAD+ <=> Folate + 2 NADH + 2 H+ (R00937, EC 1.5.1.3). Catalysed by dihydrofolate reductase: folA.
  Tetrahydrofolate <=> THF-L-glutamate. ATP + Tetrahydrofolate + L-Glutamate <=> ADP + Orthophosphate + THF-L-glutamate (R00942, EC 6.3.2.17). Catalysed by dihydrofolate synthase / folylpolyglutamate synthase: folC.
  Folate => Tetrahydrofolate. Tetrahydrofolate + 2 NADP+ <=> Folate + 2 NADPH + 2 H+ (R00940, EC 1.5.1.3). Catalysed by dihydrofolate reductase: folA.
  Dihydrofolate <=> Folate. Dihydrofolate + NADP+ <=> Folate + NADPH + H+ (R02236, EC 1.5.1.3). Catalysed by dihydrofolate reductase: folA.
  4-Amino-5-hydroxymethyl-2-methylpyrimidine => 4-Amino-2-methyl-5-(phosphooxymethyl)pyrimidine. ATP + 4-Amino-5-hydroxymethyl-2-methylpyrimidine <=> ADP + 4-Amino-2-methyl-5-(phosphooxymethyl)pyrimidine (R03471, EC 2.7.1.49). Catalysed by hydroxymethylpyrimidine/phosphomethylpyrimidine kinase: thiD, Rta_34180; hydroxymethylpyrimidine kinase / phosphomethylpyrimidine kinase / thiamine-phosphate diphosphorylase: thiE.
  Enzyme N6-(dihydrolipoyl)lysine <=> Enzyme N6-(lipoyl)lysine. Enzyme N6-(dihydrolipoyl)lysine + NAD+ <=> Enzyme N6-(lipoyl)lysine + NADH + H+ (R07618, EC 1.8.1.4). Catalysed by dihydrolipoyl dehydrogenase: lpd (Rta_10510), Rta_18700, Rta_18810.
  L-Methionine => S-Adenosyl-L-methionine. Orthophosphate + Diphosphate + S-Adenosyl-L-methionine <=> ATP + L-Methionine + H2O (R00177, EC 2.5.1.6). Catalysed by S-adenosylmethionine synthetase: metK (Rta_07840).
  Nicotinate => Nicotinate D-ribonucleotide. Nicotinate D-ribonucleotide + Diphosphate + ADP + Orthophosphate <=> Nicotinate + 5-Phospho-alpha-D-ribose 1-diphosphate + ATP + H2O + H+ (R01724, EC 6.3.4.21). Catalysed by nicotinate phosphoribosyltransferase: pncB (Rta_27190).
  Cob(I)alamin => Cobamide coenzyme. ATP + Cob(I)alamin <=> Triphosphate + Cobamide coenzyme (R01492, EC 2.5.1.17). Catalysed by cob(I)alamin adenosyltransferase: Rta_00890; cob(I)alamin adenosyltransferase: Rta_16420.
  3-(4-Hydroxyphenyl)pyruvate => Homogentisate. 3-(4-Hydroxyphenyl)pyruvate + Oxygen <=> Homogentisate + CO2 (R02521, EC 1.13.11.27). Catalysed by 4-hydroxyphenylpyruvate dioxygenase: Rta_05500.
  L-Cysteine => [Enzyme]-S-sulfanylcysteine. [Enzyme]-cysteine + L-Cysteine <=> [Enzyme]-S-sulfanylcysteine + L-Alanine (R07460, EC 2.8.1.7). Catalysed by cysteine desulfurase: iscS (Rta_18360).
  7,8-Dihydrobiopterin => Tetrahydrobiopterin. Tetrahydrobiopterin + NADP+ <=> 7,8-Dihydrobiopterin + NADPH + H+ (R11765, EC 1.5.1.3). Catalysed by dihydrofolate reductase: folA.
  THF-polyglutamate <=> THF-polyglutamate. ATP + THF-polyglutamate(n) + L-Glutamate <=> ADP + Orthophosphate + THF-polyglutamate(n+1) (R04241, EC 6.3.2.17). Catalysed by dihydrofolate synthase / folylpolyglutamate synthase: folC.

Modules complete in this genome
  Riboflavin biosynthesis, plants and bacteria, GTP => riboflavin/FMN/FAD (M00125)
  Tetrahydrofolate biosynthesis, GTP => THF (M00126)
  Adenine ribonucleotide biosynthesis, IMP => ADP,ATP (M00049)
  Pyrimidine ribonucleotide biosynthesis, UMP => UDP/UTP,CDP/CTP (M00052)
  NAD biosynthesis, aspartate => quinolinate => NAD (M00115)
  Glutathione biosynthesis, glutamate => glutathione (M00118)
  Coenzyme A biosynthesis, pantothenate => CoA (M00120)
  Heme biosynthesis, plants and bacteria, glutamate => heme (M00121)
  Cobalamin biosynthesis, cobyrinate a,c-diamide => cobalamin (M00122)
  Lipoic acid biosynthesis, plants and bacteria, octanoyl-ACP => dihydrolipoyl-E2/H (M00881)
  Molybdenum cofactor biosynthesis, GTP => molybdenum cofactor (M00880)
